# Cardiolipin Biosynthesis CL(20:5(5Z,8Z,11Z,14Z,17Z)/18:1(9Z)/22:5(7Z,10Z,13Z,16Z,19Z)/22:5(4Z,7Z,10Z,13Z,16Z)) (SMP0700457)

Organism: Rattus norvegicus
Category: Metabolite Pathway / Metabolic

## Summary
Cardiolipin (CL) is an important component of the inner mitochondrial membrane where it constitutes about 20% of the total lipid composition. It is essential for the optimal function of numerous enzymes that are involved in mitochondrial energy metabolism (Wikipedia). Cardiolipin biosynthesis occurs mainly in the mitochondria, but there also exists an alternative synthesis route for CDP-diacylglycerol that takes place in the endoplasmic reticulum. This second route may supplement this pathway. All membrane-localized enzymes are coloured dark green in the image. First, dihydroxyacetone phosphate (or glycerone phosphate) from glycolysis is used by the cytosolic enzyme glycerol-3-phosphate dehydrogenase [NAD(+)] to synthesize sn-glycerol 3-phosphate. Second, the mitochondrial outer membrane enzyme glycerol-3-phosphate acyltransferase esterifies an acyl-group to the sn-1 position of sn-glycerol 3-phosphate to form 1-acyl-sn-glycerol 3-phosphate (lysophosphatidic acid or LPA). Third, the enzyme 1-acyl-sn-glycerol-3-phosphate acyltransferase converts LPA into phosphatidic acid (PA or 1,2-diacyl-sn-glycerol 3-phosphate) by esterifying an acyl-group to the sn-2 position of the glycerol backbone. PA is then transferred to the inner mitochondrial membrane to continue cardiolipin synthesis. Fourth, magnesium-dependent phosphatidate cytidylyltransferase catalyzes the conversion of PA into CDP-diacylglycerol. Fifth, CDP-diacylglycerol--glycerol-3-phosphate 3-phosphatidyltransferase synthesizes phosphatidylglycerophosphate (PGP). Sixth, phosphatidylglycerophosphatase and protein-tyrosine phosphatase dephosphorylates PGP to form phosphatidylglycerol (PG). Last, cardiolipin synthase catalyzes the synthesis of cardiolipin by transferring a phosphatidyl group from a second CDP-diacylglycerol to PG. It requires a divalent metal cation cofactor.

## References
PMID 15057822, PMID 22673903, PMID 15489334, PMID 15632090